UTI89 (PaulineGHG/aucomana): sucrose biosynthesis I (from photosynthesis)
Organism: an organism or community that the file does not name
5 reactions and 11 genes.

1. hypothetical protein
   β-D-fructose 1,6-bisphosphate <-> glycerone phosphate + D-glyceraldehyde 3-phosphate  (cytosol)
   Genes: (UTI89_C3308) or (UTI89_C1969) or (UTI89_C2371) or (UTI89_C4203)

2. glyceraldehyde-3-phosphate dehydrogenase A
   D-glyceraldehyde 3-phosphate + phosphate + NAD+ <-> H+ + 3-phospho-D-glyceroyl phosphate + NADH  (cytosol)
   Genes: (UTI89_C1975) or (UTI89_C1638)

3. phosphoglycerate kinase
   3-phospho-D-glycerate + ATP <-> 3-phospho-D-glyceroyl phosphate + ADP  (cytosol)
   Genes: UTI89_C3309

4. fructose-1,6-bisphosphatase
   β-D-fructose 1,6-bisphosphate + H2O -> β-D-fructofuranose 6-phosphate + phosphate  (cytosol)
   Genes: (UTI89_C4836) or (UTI89_C4509) or (UTI89_C0764)

5. glucose-6-phosphate isomerase
   D-glucopyranose 6-phosphate <-> β-D-fructofuranose 6-phosphate  (cytosol)
   Genes: UTI89_C4593

Genes: UTI89_C3308, UTI89_C1969, UTI89_C2371, UTI89_C4203, UTI89_C4836, UTI89_C4509, UTI89_C0764, UTI89_C1975, UTI89_C1638, UTI89_C4593, UTI89_C3309